Glycolysis / Gluconeogenesis in an organism or community that the file does not name
Subsystem of M10_S153.asm1 (Gibbons-Lab/2023_cdiff_venturelli), a genome-scale metabolic model of an organism or community that the file does not name. It holds 29 reactions and 39 genes.
The model file names no subsystems; reactions are grouped by the subsystem or pathway that their identifiers have in BiGG, VMH, KEGG or MetaCyc, so a group may be only a fragment of its pathway.

1. 6-phospho-beta-glucosidase (6PHBG), EC 3.2.1.86
   H2O + Salicin 6-phosphate <-> 2-(Hydroxymethyl)phenol + D-Glucose 6-phosphate  (cytosol)
   Genes: M10_S153_k141_112_42

2. Glucose-6-phosphate phosphatase (G6PP), EC 3.1.3.58, 3.1.3.9
   D-Glucose 6-phosphate + H2O -> D-Glucose + Phosphate  (cytosol)
   Genes: M10_S153_k141_112_302

3. GalMr_2
   Alpha D-glucose <-> D-Glucose  (cytosol)
   Genes: M10_S153_k141_57_25

4. Hexokinase (D-glucose:ATP) (HEX1), EC 2.7.1.1, 2.7.1.2
   ATP + D-Glucose -> ADP + D-Glucose 6-phosphate + H+  (cytosol)
   Genes: M10_S153_k141_77_264 or M10_S153_k141_77_497

5. Glucose-6-phosphate isomerase (PGI), EC 5.3.1.9
   D-Glucose 6-phosphate <-> D-Fructose 6-phosphate  (cytosol)
   Genes: M10_S153_k141_50_107

6. Phosphofructokinase (PFK), EC 2.7.1.11
   ATP + D-Fructose 6-phosphate -> ADP + D-Fructose 1,6-bisphosphate + H+  (cytosol)
   Genes: M10_S153_k141_112_12 or M10_S153_k141_50_199

7. Fructose-bisphosphate aldolase (FBA), EC 4.1.2.13
   D-Fructose 1,6-bisphosphate <-> Dihydroxyacetone phosphate + Glyceraldehyde 3-phosphate  (cytosol)
   Genes: M10_S153_k141_30_56 or M10_S153_k141_66_39

8. Triose-phosphate isomerase (TPI), EC 5.3.1.1
   Dihydroxyacetone phosphate <-> Glyceraldehyde 3-phosphate  (cytosol)
   Genes: M10_S153_k141_109_12

9. Glyceraldehyde-3-phosphate dehydrogenase (GAPD), EC 1.2.1.12, 1.2.1.59
   Glyceraldehyde 3-phosphate + NAD+ + Phosphate <-> 3-Phospho-D-glyceroyl phosphate + H+ + NADH  (cytosol)
   Genes: M10_S153_k141_109_10 or M10_S153_k141_62_122

10. Glyceraldehyde-3-phosphate dehydrogenase (NAD(P)+) (phosphorylating) (GAPDi_nadp), EC 1.2.1.13, 1.2.1.59
   3-Phospho-D-glyceroyl phosphate + H+ + NADPH -> Glyceraldehyde 3-phosphate + NADP+ + Phosphate  (cytosol)
   Genes: M10_S153_k141_109_10 or M10_S153_k141_62_122

11. GD3P2
   Glyceraldehyde 3-phosphate + H2O + NADP+ -> 3-Phospho-D-glycerate + 2 H+ + NADPH  (cytosol)
   Genes: M10_S153_k141_33_29

12. Phosphoglycerate kinase (PGK), EC 2.7.2.3
   3-Phospho-D-glycerate + ATP <-> 3-Phospho-D-glyceroyl phosphate + ADP  (cytosol)
   Genes: M10_S153_k141_109_11

13. Phosphoglycerate mutase (PGM), EC 5.4.2.1, 5.4.2.11, 5.4.2.12
   D-Glycerate 2-phosphate <-> 3-Phospho-D-glycerate  (cytosol)
   Genes: M10_S153_k141_109_13 or M10_S153_k141_62_170

14. Fructose-bisphosphatase (FBP), EC 3.1.3.11
   D-Fructose 1,6-bisphosphate + H2O -> D-Fructose 6-phosphate + Phosphate  (cytosol)
   Genes: M10_S153_k141_23_134 or M10_S153_k141_77_370

15. Glucose-6-phosphateisomerase,glycosome (PGI1c)
   Alpha-D-glucose 6 phosphate <-> D-Fructose 6-phosphate  (cytosol)
   Genes: M10_S153_k141_50_107

16. Enolase (ENO), EC 4.2.1.11
   D-Glycerate 2-phosphate <-> H2O + Phosphoenolpyruvate  (cytosol)
   Genes: M10_S153_k141_109_14

17. Pyruvate kinase (PYK), EC 2.7.1.40
   ADP + H+ + Phosphoenolpyruvate -> ATP + Pyruvate  (cytosol)
   Genes: M10_S153_k141_50_198

18. L-lactate dehydrogenase (LDH_L), EC 1.1.1.27
   L-Lactate + NAD+ <-> H+ + NADH + Pyruvate  (cytosol)
   Genes: M10_S153_k141_23_215 or M10_S153_k141_77_573

19. Pyruvate dehydrogenase (PDH), EC 1.2.1.51, 1.2.4.1, 1.8.1.4, 2.3.1.12
   CoA + NAD+ + Pyruvate -> Acetyl-CoA + CO2 + NADH  (cytosol)
   Genes: M10_S153_k141_40_18 and M10_S153_k141_40_19 and M10_S153_k141_48_101

20. Pyruvate-ferredoxin oxidoreductase (POR_syn), EC 1.2.7.1, 1.2.7.11
   CoA + 2 Oxidized ferredoxin + Pyruvate -> Acetyl-CoA + CO2 + 2 Reduced ferredoxin + H+  (cytosol)
   Genes: M10_S153_k141_77_39 and M10_S153_k141_77_537 and M10_S153_k141_77_538 and M10_S153_k141_83_177

21. Phosphoenolpyruvate synthase (PPS), EC 2.7.9.2
   ATP + H2O + Pyruvate -> AMP + 2 H+ + Phosphoenolpyruvate + Phosphate  (cytosol)
   Genes: M10_S153_k141_33_27

22. Glucose-1-phosphatase (G1PP), EC 3.1.3.10
   D-Glucose 1-phosphate + H2O -> D-Glucose + Phosphate  (cytosol)
   Genes: M10_S153_k141_77_370

23. Glycine-cleavage complex (GCCc), EC 1.8.1.4
   Dihydrolipolprotein H2S2X + NAD+ -> H+ + Lipoylprotein S2X + NADH  (cytosol)
   Genes: M10_S153_k141_40_21 and M10_S153_k141_48_101

24. Glucose-1-phosphate adenylyltransferase (GLGC), EC 2.7.7.27
   ATP + D-Glucose 1-phosphate + H+ -> ADPglucose + Diphosphate  (cytosol)
   Genes: M10_S153_k141_69_5 or M10_S153_k141_69_6

25. Glucokinase/hexokinase (glc-A) (GLUKA_1)
   ATP + Alpha D-glucose -> ADP + Alpha-D-glucose 6 phosphate + H+  (cytosol)
   Genes: M10_S153_k141_77_264 or M10_S153_k141_77_497

26. Phosphoglucomutase (PGCM), EC 5.4.2.2, 5.4.2.5
   D-Glucose 1-phosphate <-> Alpha-D-glucose 6 phosphate  (cytosol)
   Genes: M10_S153_k141_112_286 or M10_S153_k141_77_413 or M10_S153_k141_91_6

27. OBFOX
   2-Oxobutanoate + CoA + Oxidized ferredoxin -> CO2 + Reduced ferredoxin + H+ + Propanoyl-CoA  (cytosol)
   Genes: M10_S153_k141_77_35

28. 1,4-alpha-glucan branching enzyme (glycogen -> bglycogen) (GLBRAN2), EC 2.4.1.18
   Glycogen C6H10O5 -> Branching glycogen  (cytosol)
   Genes: M10_S153_k141_77_197

29. Glycogen debranching enzyme (bglycogen -> glycogen) (GLDBRAN2), EC 2.4.1.18
   Branching glycogen -> Glycogen C6H10O5  (cytosol)

Genes: M10_S153_k141_112_42, M10_S153_k141_109_14, M10_S153_k141_30_56, M10_S153_k141_66_39, M10_S153_k141_23_134, M10_S153_k141_77_370, M10_S153_k141_112_302, M10_S153_k141_109_10, M10_S153_k141_62_122, M10_S153_k141_40_21, M10_S153_k141_48_101, M10_S153_k141_33_29, M10_S153_k141_77_197, M10_S153_k141_69_5, M10_S153_k141_69_6, M10_S153_k141_77_264, M10_S153_k141_77_497, M10_S153_k141_57_25, M10_S153_k141_23_215, M10_S153_k141_77_573, M10_S153_k141_77_35, M10_S153_k141_40_18, M10_S153_k141_40_19, M10_S153_k141_112_12, M10_S153_k141_50_199, M10_S153_k141_112_286, M10_S153_k141_77_413, M10_S153_k141_91_6, M10_S153_k141_50_107, M10_S153_k141_109_11, M10_S153_k141_109_13, M10_S153_k141_62_170, M10_S153_k141_77_39, M10_S153_k141_77_537, M10_S153_k141_77_538, M10_S153_k141_83_177, M10_S153_k141_33_27, M10_S153_k141_50_198, M10_S153_k141_109_12